# Metabolic pathways - Blastochloris tepida (part 5 of 7)
KEGG pathway blag01100
Organism: Blastochloris tepida (Prokaryotes > Bacteria > Alphaproteobacteria > Blastochloris)
Projected from a reference pathway through KEGG orthologs, so not all of it need apply to this organism.

CMP-KDO biosynthesis, ribulose-5P => CMP-KDO (module M00063, partly present):
2) D-Arabinose 5-phosphate <=> 3-Deoxy-D-manno-octulosonate 8-phosphate. 3-Deoxy-D-manno-octulosonate 8-phosphate + Orthophosphate <=> Phosphoenolpyruvate + D-Arabinose 5-phosphate + H2O (R03254, EC 2.5.1.55). Catalysed by 2-dehydro-3-deoxyphosphooctonate aldolase (KDO 8-P synthase): kdsA (BLTE_18750).
3) 3-Deoxy-D-manno-octulosonate 8-phosphate <=> 3-Deoxy-D-manno-octulosonate. Reaction R03350. No gene is listed for this step.
4) 3-Deoxy-D-manno-octulosonate <=> CMP-3-deoxy-D-manno-octulosonate. CTP + 3-Deoxy-D-manno-octulosonate <=> Diphosphate + CMP-3-deoxy-D-manno-octulosonate (R03351, EC 2.7.7.38). Catalysed by 3-deoxy-manno-octulosonate cytidylyltransferase (CMP-KDO synthetase): kdsB (BLTE_35430).

C1-unit interconversion, prokaryotes (module M00140, partly present):
1) Tetrahydrofolate <=> 5,10-Methylenetetrahydrofolate. Reaction R00945 (glyA), as in step 1 of module M00346.
2) 5,10-Methylenetetrahydrofolate <=> 5,10-Methenyltetrahydrofolate. 5,10-Methylenetetrahydrofolate + NADP+ <=> 5,10-Methenyltetrahydrofolate + NADPH (R01220, EC 1.5.1.5). Catalysed by methylenetetrahydrofolate dehydrogenase (NADP+) / methenyltetrahydrofolate cyclohydrolase: folD (BLTE_33970).
3) 5,10-Methenyltetrahydrofolate <=> 10-Formyltetrahydrofolate. 5,10-Methenyltetrahydrofolate + H2O <=> 10-Formyltetrahydrofolate + H+ (R01655, EC 3.5.4.9). Catalysed by methylenetetrahydrofolate dehydrogenase (NADP+) / methenyltetrahydrofolate cyclohydrolase: folD.
4) 10-Formyltetrahydrofolate <=> Tetrahydrofolate. Reaction R00943. No gene is listed for this step.

Isoleucine biosynthesis, pyruvate => 2-oxobutanoate (module M00535, partly present):
1) Pyruvate <=> (R)-2-Methylmalate. Reaction R07399. No gene is listed for this step.
2) (R)-2-Methylmalate <=> 2-Methylmaleate. (R)-2-Methylmalate <=> 2-Methylmaleate + H2O (R03896, EC 4.2.1.35). Catalysed by 3-isopropylmalate/(R)-2-methylmalate dehydratase large subunit: leuC2; 3-isopropylmalate/(R)-2-methylmalate dehydratase small subunit: leuD.
3) 2-Methylmaleate <=> D-erythro-3-Methylmalate. 2-Methylmaleate + H2O <=> D-erythro-3-Methylmalate (R03898, EC 4.2.1.35). Catalysed by 3-isopropylmalate/(R)-2-methylmalate dehydratase large subunit: leuC2; 3-isopropylmalate/(R)-2-methylmalate dehydratase small subunit: leuD.
4) D-erythro-3-Methylmalate <=> 2-Oxobutanoate. 2-Oxobutanoate + CO2 + NADH + H+ <=> D-erythro-3-Methylmalate + NAD+ (R00994, EC 1.1.1.85). Catalysed by 3-isopropylmalate dehydrogenase: leuB2.

Dissimilatory sulfate reduction, sulfate => H2S (module M00596, partly present):
1) Sulfate <=> Adenylyl sulfate. Reaction R00529 (BLTE_21340, cysD_2), as in step 1 of module M00176.
2) Adenylyl sulfate <=> Sulfite. Reaction R08553. No gene is listed for this step.
3) Sulfite <=> Protein-trisulfide. Protein-trisulfide + NAD+ + 3 H2O <=> Protein dithiol + Sulfite + NADH + H+ (R00861, EC 1.8.1.22). Catalysed by dissimilatory sulfite reductase alpha subunit: dsrA-2 (BLTE_30840); dissimilatory sulfite reductase beta subunit: dsrB-1 (BLTE_30830); dissimilatory sulfite reductase flavoprotein subunit: BLTE_30760.
4) Protein-trisulfide <=> Hydrogen sulfide. Hydrogen sulfide + Protein dithiol + 2 p-Benzoquinone <=> Protein-trisulfide + 2 Hydroquinone (R13227, EC 1.8.5.10). Catalysed by [DsrC]-trisulfide reductase subunit M: BLTE_30780; [DsrC]-trisulfide reductase subunit K: BLTE_30770; [DsrC]-trisulfide reductase subunit J: BLTE_30750; [DsrC]-trisulfide reductase subunit O: BLTE_30740; [DsrC]-trisulfide reductase subunit P: BLTE_30730.

UDP-MurNAc biosynthesis, anhMurNAc => UDP-MurNAc (module M00996, partly present):
1) 1,6-Anhydro-N-acetyl-beta-muramate <=> N-Acetylmuramic acid 6-phosphate. ATP + 1,6-Anhydro-N-acetyl-beta-muramate + H2O <=> ADP + N-Acetylmuramic acid 6-phosphate (R12755, EC 2.7.1.170). Catalysed by anhydro-N-acetylmuramic acid kinase: anmK (BLTE_19340).
2) N-Acetylmuramic acid 6-phosphate <=> N-Acetylmuramate. Reaction R11785. No gene is listed for this step.
3) N-Acetylmuramate <=> N-Acetylmuramic acid alpha-1-phosphate. N-Acetylmuramate + ATP <=> N-Acetylmuramic acid alpha-1-phosphate + ADP (R11024, EC 2.7.1.221). Catalysed by N-acetylmuramate 1-kinase: BLTE_31840.
4) N-Acetylmuramic acid alpha-1-phosphate <=> UDP-N-acetylmuramate. N-Acetylmuramic acid alpha-1-phosphate + UTP <=> UDP-N-acetylmuramate + Diphosphate (R11025, EC 2.7.7.99). Catalysed by N-acetyl-alpha-D-muramate 1-phosphate uridylyltransferase: galF (BLTE_31850).

Glycogen degradation, glycogen => glucose-6P (module M00855, partly present):
1) Starch <=> D-Glucose 1-phosphate. Starch + Orthophosphate <=> Amylose + D-Glucose 1-phosphate (R02111, EC 2.4.1.1). Catalysed by glycogen phosphorylase: glgP (BLTE_33280); glycogen debranching enzyme: BLTE_33320.
2) D-Glucose 1-phosphate <=> D-Glucose 6-phosphate (R08639, EC 5.4.2.2). Catalysed by phosphoglucomutase: BLTE_35180; phosphomannomutase / phosphoglucomutase: BLTE_35200.

Guanine ribonucleotide degradation, GMP => Urate (module M00959, partly present):
1) GMP <=> Guanosine. GMP + H2O <=> Guanosine + Orthophosphate (R01227, EC 3.1.3.5). Catalysed by 5'/3'-nucleotidase: surE; 5'-nucleotidase / UDP-sugar diphosphatase: BLTE_23100.
2) Guanosine <=> Guanine. Guanosine + Orthophosphate <=> Guanine + alpha-D-Ribose 1-phosphate (R02147, EC 2.4.2.1). Catalysed by purine-nucleoside/S-methyl-5'-thioadenosine phosphorylase / adenosine deaminase: BLTE_06310.
3) Guanine <=> Xanthine. Reaction R01676. No gene is listed for this step.
4) Xanthine <=> Urate. Reaction R02103 or R02107. No gene is listed for this step.

UDP-GalNAcA biosynthesis, UDP-GlcNAc => UDP-GalNAcA (module M01036, partly present):
1) UDP-N-acetyl-alpha-D-glucosamine <=> UDP-N-acetyl-2-amino-2-deoxy-D-glucuronate. UDP-N-acetyl-alpha-D-glucosamine + 2 NAD+ + H2O <=> UDP-N-acetyl-2-amino-2-deoxy-D-glucuronate + 2 NADH + 2 H+ (R00421, EC 1.1.1.136). Catalysed by UDP-N-acetyl-D-glucosamine/UDP-N-acetyl-D-galactosamine dehydrogenase: capL (BLTE_27340).
2) UDP-N-acetyl-2-amino-2-deoxy-D-glucuronate <=> UDP-N-acetyl-D-galactosaminuronic acid. Reaction R08706. No gene is listed for this step.
3) From the substrate of step 1: UDP-N-acetyl-alpha-D-glucosamine <=> UDP-N-acetyl-D-galactosamine. Reaction R00418. No gene is listed for this step.
4) UDP-N-acetyl-D-galactosamine <=> UDP-N-acetyl-D-galactosaminuronic acid. UDP-N-acetyl-D-galactosamine + 2 NAD+ + H2O <=> UDP-N-acetyl-D-galactosaminuronic acid + 2 NADH + 2 H+ (R06894, EC 1.1.1.-). Catalysed by UDP-N-acetyl-D-glucosamine/UDP-N-acetyl-D-galactosamine dehydrogenase: capL.

Dimethylsulfoniopropionate (DMSP) degradation, demethylation pathway, DMSP => methanethiol (module M00990, partly present):
1) S,S-Dimethyl-beta-propiothetin <=> 3-(Methylthio)propanoate. Reaction R10333. No gene is listed for this step.
2) 3-(Methylthio)propanoate <=> 3-(Methylthio)propanoyl-CoA. Reaction R10820. No gene is listed for this step.
3) 3-(Methylthio)propanoyl-CoA <=> 3-(Methylthio)acryloyl-CoA. 3-(Methylthio)propanoyl-CoA + Acceptor <=> 3-(Methylthio)acryloyl-CoA + Reduced acceptor (R11130, EC 1.3.99.41). Catalysed by 3-(methylsulfanyl)propanoyl-CoA dehydrogenase: mmgC_1 (BLTE_00330), mmgC_2 (BLTE_16360).
4) 3-(Methylthio)acryloyl-CoA <=> Methanethiol + Acetaldehyde. 3-(Methylthio)acryloyl-CoA + 2 H2O <=> Acetaldehyde + Methanethiol + CoA + CO2 (R10936, EC 4.2.1.155). Catalysed by (methylthio)acryloyl-CoA hydratase: fad (BLTE_16420).

Further reactions:
trans-Hexadec-2-enoyl-CoA <=> (S)-3-Hydroxyhexadecanoyl-CoA. (S)-3-Hydroxyhexadecanoyl-CoA <=> trans-Hexadec-2-enoyl-CoA + H2O (R04738, EC 4.2.1.17). Catalysed by enoyl-CoA hydratase: BLTE_29300.
trans-Tetradec-2-enoyl-CoA <=> (S)-3-Hydroxytetradecanoyl-CoA. (S)-3-Hydroxytetradecanoyl-CoA <=> trans-Tetradec-2-enoyl-CoA + H2O (R04740, EC 4.2.1.17). Catalysed by enoyl-CoA hydratase: BLTE_29300.
2-trans-Dodecenoyl-CoA <=> (S)-3-Hydroxydodecanoyl-CoA. (S)-3-Hydroxydodecanoyl-CoA <=> 2-trans-Dodecenoyl-CoA + H2O (R04170, EC 4.2.1.17). Catalysed by enoyl-CoA hydratase: BLTE_29300.
trans-Dec-2-enoyl-CoA <=> (S)-Hydroxydecanoyl-CoA. (S)-Hydroxydecanoyl-CoA <=> trans-Dec-2-enoyl-CoA + H2O (R04744, EC 4.2.1.17). Catalysed by enoyl-CoA hydratase: BLTE_29300.
trans-Oct-2-enoyl-CoA <=> (S)-3-Hydroxyoctanoyl-CoA. (S)-3-Hydroxyoctanoyl-CoA <=> trans-Oct-2-enoyl-CoA + H2O (R04746, EC 4.2.1.17). Catalysed by enoyl-CoA hydratase: BLTE_29300.
Hexanoyl-CoA <=> trans-Hex-2-enoyl-CoA. Hexanoyl-CoA + FAD <=> trans-Hex-2-enoyl-CoA + FADH2 (R04751, EC 1.3.8.1). Catalysed by butyryl-CoA dehydrogenase: mmgC_3 (BLTE_26970).
trans-Hex-2-enoyl-CoA <=> (S)-Hydroxyhexanoyl-CoA. (S)-Hydroxyhexanoyl-CoA <=> trans-Hex-2-enoyl-CoA + H2O (R04749, EC 4.2.1.17). Catalysed by enoyl-CoA hydratase: BLTE_29300.
3-Oxohexanoyl-CoA <=> Butanoyl-CoA + Acetyl-CoA. Acetyl-CoA + Butanoyl-CoA <=> CoA + 3-Oxohexanoyl-CoA (R01177, EC 2.3.1.9). Catalysed by acetyl-CoA C-acetyltransferase: BLTE_16400, BLTE_19480, BLTE_26980, atoB.
Butanoyl-CoA <=> Crotonoyl-CoA. Butanoyl-CoA + FAD <=> FADH2 + Crotonoyl-CoA (R01175, EC 1.3.8.1). Catalysed by butyryl-CoA dehydrogenase: mmgC_3.
Crotonoyl-CoA <=> (S)-3-Hydroxybutanoyl-CoA. (S)-3-Hydroxybutanoyl-CoA <=> Crotonoyl-CoA + H2O (R03026, EC 4.2.1.17). Catalysed by enoyl-CoA hydratase: BLTE_29300.
(25R)-3alpha,7alpha,12alpha-Trihydroxy-5beta-cholestan-26-oyl-CoA <=> (25S)-3alpha,7alpha,12alpha-Trihydroxy-5beta-cholestan-26-oyl-CoA (R08734, EC 5.1.99.4). Catalysed by alpha-methylacyl-CoA racemase: BLTE_09700.
(25R)-3alpha,7alpha-Dihydroxy-5beta-cholestanoyl-CoA <=> (25S)-3alpha,7alpha-Dihydroxy-5beta-cholestanoyl-CoA (R08739, EC 5.1.99.4). Catalysed by alpha-methylacyl-CoA racemase: BLTE_09700.
Isofucosterol <=> beta-Sitosterol. Isofucosterol + NADPH + H+ <=> beta-Sitosterol + NADP+ (R07488, EC 1.3.1.-). Catalysed by Delta24-sterol reductase: BLTE_05860.
24-Methylenecholesterol <=> Campesterol. 24-Methylenecholesterol + NADPH + H+ <=> Campesterol + NADP+ (R07493, EC 1.3.1.-). Catalysed by Delta24-sterol reductase: BLTE_05860.
Zymosterol <=> 5alpha-Cholest-8-en-3beta-ol. Zymosterol + NADPH + H+ <=> 5alpha-Cholest-8-en-3beta-ol + NADP+ (R07498, EC 1.3.1.72). Catalysed by Delta24-sterol reductase: BLTE_05860.
2-Oxoglutarate + Acetyl-CoA <=> (R)-2-Hydroxybutane-1,2,4-tricarboxylate. Acetyl-CoA + H2O + 2-Oxoglutarate <=> (R)-2-Hydroxybutane-1,2,4-tricarboxylate + CoA (R00271, EC 2.3.3.14). Catalysed by homocitrate synthase NifV: BLTE_12000.
2-Oxoglutarate <=> L-Glutamate. L-Glutamate + NADP+ + H2O <=> 2-Oxoglutarate + Ammonia + NADPH + H+ (R00248, EC 1.4.1.13). Catalysed by glutamate synthase (NADPH) large chain: gltB (BLTE_22530); glutamate synthase (NADPH) small chain: BLTE_11760, gltD (BLTE_22540).
5'-Methylthioadenosine <=> S-Methyl-5-thio-D-ribose 1-phosphate. 5'-Methylthioadenosine + Orthophosphate <=> Adenine + S-Methyl-5-thio-D-ribose 1-phosphate (R01402, EC 2.4.2.28). Catalysed by 5'-methylthioadenosine phosphorylase: mtnP (BLTE_04200); purine-nucleoside/S-methyl-5'-thioadenosine phosphorylase / adenosine deaminase: BLTE_06310.
S-Methyl-5-thio-D-ribose 1-phosphate <=> S-Methyl-5-thio-D-ribulose 1-phosphate (R04420, EC 5.3.1.23). Catalysed by methylthioribose-1-phosphate isomerase: mtnA (BLTE_31770).
trans-Anhydromevalonate 5-phosphate <=> Isopentenyl phosphate. trans-Anhydromevalonate 5-phosphate <=> Isopentenyl phosphate + CO2 (R12895, EC 4.1.1.126). Catalysed by flavin prenyltransferase: ubiX.
5-Oxopentanoate <=> Glutarate. 5-Oxopentanoate + NAD+ + H2O <=> Glutarate + NADH + H+ (R02401, EC 1.2.1.20). Catalysed by succinate-semialdehyde dehydrogenase / glutarate-semialdehyde dehydrogenase: gabD4.
Glutaryl-CoA <=> Crotonoyl-CoA. Glutaryl-CoA + Electron-transferring flavoprotein <=> Crotonoyl-CoA + Reduced electron-transferring flavoprotein + CO2 (R02488, EC 1.3.8.6). Catalysed by glutaryl-CoA dehydrogenase: BLTE_16550.
D-Lysine <=> 6-Amino-2-oxohexanoate (R13034). Catalysed by D-lysine oxidase: BLTE_22960.
alpha-D-Glucose 6-phosphate <=> beta-D-Glucose 6-phosphate (R02739, EC 5.3.1.9). Catalysed by glucose-6-phosphate isomerase: BLTE_25160.
D-Ribulose 1,5-bisphosphate <=> 2-Phosphoglycolate + 3-Phospho-D-glycerate. D-Ribulose 1,5-bisphosphate + Oxygen <=> 3-Phospho-D-glycerate + 2-Phosphoglycolate (R03140, EC 4.1.1.39). Catalysed by ribulose-bisphosphate carboxylase large chain: cbbL, BLTE_21310; ribulose-bisphosphate carboxylase small chain: cbbS.
2-Phosphoglycolate <=> Glycolate. 2-Phosphoglycolate + H2O <=> Glycolate + Orthophosphate (R01334, EC 3.1.3.18). Catalysed by phosphoglycolate phosphatase: BLTE_04390, gph (BLTE_10950), BLTE_17210.
2-Polyprenyl-6-methoxyphenol <=> 2-Methoxy-6-all-trans-polyprenyl-1,4-benzoquinol. 2-Polyprenyl-6-methoxyphenol + Oxygen <=> 2-Methoxy-6-all-trans-polyprenyl-1,4-benzoquinol + H2O (R12658, EC 1.14.13.-). Catalysed by 2-octaprenyl-6-methoxyphenol hydroxylase: BLTE_09710, BLTE_33340.
trans-Cinnamate <=> cis-3-(3-Carboxyethenyl)-3,5-cyclohexadiene-1,2-diol. trans-Cinnamate + Oxygen + NADH + H+ <=> cis-3-(3-Carboxyethenyl)-3,5-cyclohexadiene-1,2-diol + NAD+ (R06783, EC 1.14.12.19). Catalysed by 3-phenylpropionate/trans-cinnamate dioxygenase ferredoxin reductase component: BLTE_22930.
Phenylacetic acid <=> Phenylacetyl-CoA. ATP + Phenylacetic acid + CoA <=> AMP + Diphosphate + Phenylacetyl-CoA (R02539, EC 6.2.1.30). Catalysed by phenylacetate-CoA ligase: paaF (BLTE_03380), BLTE_16920, BLTE_21330.
5-Carboxy-2-pentenoyl-CoA <=> (3S)-3-Hydroxyadipyl-CoA. 5-Carboxy-2-pentenoyl-CoA + H2O <=> (3S)-3-Hydroxyadipyl-CoA (R06942, EC 4.2.1.17). Catalysed by enoyl-CoA hydratase: BLTE_29300.
(3S)-3-Hydroxyadipyl-CoA <=> 3-Oxoadipyl-CoA. (3S)-3-Hydroxyadipyl-CoA + NAD+ <=> 3-Oxoadipyl-CoA + NADH + H+ (R06941, EC 1.1.1.157). Catalysed by 3-hydroxybutyryl-CoA dehydrogenase: BLTE_19890, hbdA (BLTE_34610).
Coproporphyrin III <=> Fe-coproporphyrin III. Fe-coproporphyrin III + 2 H+ <=> Coproporphyrin III + Fe2+ (R11329, EC 4.99.1.9). Catalysed by protoporphyrin/coproporphyrin ferrochelatase: hemH.
Oxaloacetate <=> L-Aspartate. L-Aspartate + 2-Oxoglutarate <=> Oxaloacetate + L-Glutamate (R00355, EC 2.6.1.1). Catalysed by aspartate aminotransferase: BLTE_25920.
Coenzyme M 7-mercaptoheptanoylthreonine-phosphate heterodisulfide <=> Coenzyme B + Coenzyme M. Coenzyme B + Coenzyme M + 2 Oxidized ferredoxin <=> Coenzyme M 7-mercaptoheptanoylthreonine-phosphate heterodisulfide + 2 Reduced ferredoxin + 2 H+ (R11931, EC 1.8.7.3). Catalysed by heterodisulfide reductase subunit A2: hdrA-2 (BLTE_14930); heterodisulfide reductase subunit B2: BLTE_14980; heterodisulfide reductase subunit C2: BLTE_14840.
Coenzyme M 7-mercaptoheptanoylthreonine-phosphate heterodisulfide <=> Coenzyme B + Coenzyme M. Coenzyme B + Coenzyme M + 2 Coenzyme F420 + 2 Reduced ferredoxin + 2 H+ <=> Coenzyme M 7-mercaptoheptanoylthreonine-phosphate heterodisulfide + 2 Reduced coenzyme F420 + 2 Oxidized ferredoxin (R11928, EC 1.8.98.4). Catalysed by heterodisulfide reductase subunit A2: hdrA-2; heterodisulfide reductase subunit B2: BLTE_14980; heterodisulfide reductase subunit C2: BLTE_14840.
Coenzyme M 7-mercaptoheptanoylthreonine-phosphate heterodisulfide <=> Coenzyme B + Coenzyme M. Coenzyme B + Coenzyme M + 2 Reduced ferredoxin + 2 H+ <=> Coenzyme M 7-mercaptoheptanoylthreonine-phosphate heterodisulfide + 2 Oxidized ferredoxin + 2 Hydrogen (R11943, EC 1.8.98.5). Catalysed by heterodisulfide reductase subunit A2: hdrA-2; heterodisulfide reductase subunit B2: BLTE_14980; heterodisulfide reductase subunit C2: BLTE_14840; F420-non-reducing hydrogenase iron-sulfur subunit: hdrG (BLTE_14920).
Coenzyme M 7-mercaptoheptanoylthreonine-phosphate heterodisulfide <=> Coenzyme B + Coenzyme M. Coenzyme B + Coenzyme M + 2 Reduced ferredoxin + 2 CO2 + 2 H+ <=> Coenzyme M 7-mercaptoheptanoylthreonine-phosphate heterodisulfide + 2 Oxidized ferredoxin + 2 Formate (R11944, EC 1.8.98.6). Catalysed by formate dehydrogenase (coenzyme F420) beta subunit: BLTE_14910; heterodisulfide reductase subunit A2: hdrA-2; heterodisulfide reductase subunit B2: BLTE_14980; heterodisulfide reductase subunit C2: BLTE_14840; F420-non-reducing hydrogenase iron-sulfur subunit: hdrG.
Glycine <=> 5-Aminolevulinate. Succinyl-CoA + Glycine <=> 5-Aminolevulinate + CoA + CO2 (R00830, EC 2.3.1.37). Catalysed by 5-aminolevulinate synthase: hemA (BLTE_01450).
Sirohydrochlorin <=> Siroheme. Siroheme + 2 H+ <=> Fe2+ + Sirohydrochlorin (R02864, EC 4.99.1.4). Catalysed by uroporphyrin-III C-methyltransferase / precorrin-2 dehydrogenase / sirohydrochlorin ferrochelatase: BLTE_21400, cysG.
Anthraniloyl-CoA <=> 2-Methylquinolin-4-ol. Anthraniloyl-CoA + 2 Malonyl-CoA <=> 2-Methylquinolin-4-ol + 3 CO2 + 3 CoA (R12049, EC 2.3.1.-). Catalysed by acyl carrier protein: acpP_2 (BLTE_26450).
Indoleglycerol phosphate <=> Indole. Indoleglycerol phosphate <=> Indole + D-Glyceraldehyde 3-phosphate (R02340, EC 4.2.1.20). Catalysed by tryptophan synthase alpha chain: trpA; tryptophan synthase beta chain: trpB_2; tryptophan synthase beta chain: trpB_1.
Nitrogen <=> Ammonia. 16 ATP + Nitrogen + 8 Reduced ferredoxin + 8 H+ + 16 H2O <=> 16 Orthophosphate + 16 ADP + 8 Oxidized ferredoxin + 2 Ammonia + Hydrogen (R05185, EC 1.18.6.1). Catalysed by nitrogenase delta subunit: anfG (BLTE_06170); nitrogenase molybdenum-iron protein alpha chain: BLTE_06180, BLTE_11880; nitrogenase iron protein NifH: nifH_1 (BLTE_06190), nifH_2 (BLTE_11870); nitrogenase molybdenum-iron protein beta chain: BLTE_06160, BLTE_11890.
Acetate <=> Acetyl-CoA. ATP + Acetate + CoA <=> AMP + Diphosphate + Acetyl-CoA (R00235, EC 6.2.1.1). Catalysed by acetyl-CoA synthetase: BLTE_27000, acsA (BLTE_33140), BLTE_35080.
CO2 <=> Formate. Formate + NADP+ <=> CO2 + NADPH + H+ (R00134, EC 1.17.1.10). Catalysed by formate dehydrogenase (NADP+) beta subunit: BLTE_01210.
5,10-Methylenetetrahydrofolate <=> 5-Methyltetrahydrofolate. 5-Methyltetrahydrofolate + NAD+ <=> 5,10-Methylenetetrahydrofolate + NADH + H+ (R07168, EC 1.5.1.54). Catalysed by methylenetetrahydrofolate reductase (NADH): metF (BLTE_21840).
2-Dehydro-3-deoxy-D-gluconate <=> 2-Dehydro-3-deoxy-6-phospho-D-gluconate. ATP + 2-Dehydro-3-deoxy-D-gluconate <=> ADP + 2-Dehydro-3-deoxy-6-phospho-D-gluconate (R01541, EC 2.7.1.45). Catalysed by 2-dehydro-3-deoxygluconokinase: BLTE_03090.
2-Dehydro-3-deoxy-6-phospho-D-galactonate <=> D-Glyceraldehyde 3-phosphate. 2-Dehydro-3-deoxy-6-phospho-D-galactonate <=> Pyruvate + D-Glyceraldehyde 3-phosphate (R01064, EC 4.1.2.21). Catalysed by 2-dehydro-3-deoxyphosphogalactonate aldolase: BLTE_02600.
5-Aminopentanal <=> 5-Aminopentanoate. 5-Aminopentanal + NAD+ + H2O <=> 5-Aminopentanoate + NADH + H+ (R12215, EC 1.2.1.19). Catalysed by aminobutyraldehyde dehydrogenase: BLTE_16690.
UDP-N-acetyl-alpha-D-glucosamine <=> UDP-2-acetamido-2,6-dideoxy-beta-L-arabino-hexos-4-ulose. UDP-N-acetyl-alpha-D-glucosamine <=> UDP-2-acetamido-2,6-dideoxy-beta-L-arabino-hexos-4-ulose + H2O (R09697, EC 4.2.1.115). Catalysed by UDP-N-acetylglucosamine 4,6-dehydratase: BLTE_00520.
(S)-Malate <=> Glyoxylate. (S)-Malate + CoA <=> Acetyl-CoA + H2O + Glyoxylate (R00472, EC 2.3.3.9). Catalysed by malate synthase: BLTE_23960.
(2S)-2-Phospholactate <=> (2S)-Lactyl-2-diphospho-5'-guanosine. (2S)-2-Phospholactate + GTP <=> (2S)-Lactyl-2-diphospho-5'-guanosine + Diphosphate (R09397, EC 2.7.7.68). Catalysed by 2-phospho-L-lactate/phosphoenolpyruvate guanylyltransferase: BLTE_05740.
L-Threonine <=> 2-Oxobutanoate. L-Threonine <=> 2-Oxobutanoate + Ammonia (R00996, EC 4.3.1.19). Catalysed by threonine dehydratase: ilvA (BLTE_04920), BLTE_07660.
1-Hydroxy-1,2-dihydrolycopene <=> 3,4-Dehydrorhodopin. 1-Hydroxy-1,2-dihydrolycopene + Acceptor <=> 3,4-Dehydrorhodopin + Reduced acceptor (R07520, EC 1.3.99.27). Catalysed by 1-hydroxycarotenoid 3,4-desaturase: BLTE_15830.
Rhodovibrin <=> Hydroxyspirilloxanthin (R07523, EC 1.3.99.27). Catalysed by 1-hydroxycarotenoid 3,4-desaturase: BLTE_15830.
Ammonia <=> L-Glutamine. ATP + L-Glutamate + Ammonia <=> ADP + Orthophosphate + L-Glutamine (R00253, EC 6.3.1.2). Catalysed by glutamine synthetase: glnA (BLTE_23280), glnA2 (BLTE_25120).
(2R)-3-Sulfolactate <=> 3-Sulfopyruvate. (2R)-3-Sulfolactate + NAD+ <=> 3-Sulfopyruvate + NADH + H+ (R07136, EC 1.1.1.37). Catalysed by malate dehydrogenase: mdh.
L-Tyrosine <=> 3-(4-Hydroxyphenyl)pyruvate. L-Tyrosine + 2-Oxoglutarate <=> 3-(4-Hydroxyphenyl)pyruvate + L-Glutamate (R00734, EC 2.6.1.1, 2.6.1.9). Catalysed by aspartate aminotransferase: BLTE_25920; histidinol-phosphate aminotransferase: hisC2.
Propanoyl-CoA <=> Propenoyl-CoA. Electron-transferring flavoprotein + Propanoyl-CoA <=> Reduced electron-transferring flavoprotein + Propenoyl-CoA (R04432, EC 1.3.8.1). Catalysed by butyryl-CoA dehydrogenase: mmgC_3.
3-Oxopropanoate <=> Acetyl-CoA. 3-Oxopropanoate + CoA + NAD+ <=> Acetyl-CoA + CO2 + NADH + H+ (R00705, EC 1.2.1.18, 1.2.1.27). Catalysed by malonate-semialdehyde dehydrogenase (acetylating) / methylmalonate-semialdehyde dehydrogenase: BLTE_19960.
3-Oxopropanoate <=> Acetyl-CoA. 3-Oxopropanoate + CoA + NADP+ <=> Acetyl-CoA + CO2 + NADPH + H+ (R00706, EC 1.2.1.18). Catalysed by malonate-semialdehyde dehydrogenase (acetylating) / methylmalonate-semialdehyde dehydrogenase: BLTE_19960.
Acetoacetate <=> (R)-3-Hydroxybutanoate. (R)-3-Hydroxybutanoate + NAD+ <=> Acetoacetate + NADH + H+ (R01361, EC 1.1.1.30). Catalysed by 3-hydroxybutyrate dehydrogenase: BLTE_05990.
L-Serine <=> Pyruvate. L-Serine <=> Pyruvate + Ammonia (R00220, EC 4.3.1.19). Catalysed by threonine dehydratase: ilvA, BLTE_07660.
UDP-2-acetamido-2-deoxy-alpha-D-ribo-hex-3-uluronate <=> UDP-2-acetamido-3-amino-2,3-dideoxy-alpha-D-glucuronate. UDP-2-acetamido-2-deoxy-alpha-D-ribo-hex-3-uluronate + L-Glutamate <=> UDP-2-acetamido-3-amino-2,3-dideoxy-alpha-D-glucuronate + 2-Oxoglutarate (R10141, EC 2.6.1.98). Catalysed by UDP-2-acetamido-2-deoxy-ribo-hexuluronate aminotransferase: BLTE_28760.
1D-myo-Inositol 3-phosphate <=> myo-Inositol. 1D-myo-Inositol 3-phosphate + H2O <=> myo-Inositol + Orthophosphate (R01187, EC 3.1.3.25). Catalysed by myo-inositol-1(or 4)-monophosphatase: BLTE_23540, BLTE_34880.
Agmatine <=> Putrescine. Agmatine + H2O <=> Putrescine + Urea (R01157, EC 3.5.3.11). Catalysed by agmatinase: BLTE_19500.
gamma-L-Glutamylputrescine <=> gamma-Glutamyl-gamma-aminobutyraldehyde. gamma-L-Glutamylputrescine + H2O + Oxygen <=> gamma-Glutamyl-gamma-aminobutyraldehyde + Ammonia + Hydrogen peroxide (R07415, EC 1.4.3.-). Catalysed by gamma-glutamylputrescine oxidase: BLTE_05160.
UDP-alpha-D-galactose <=> UDP-glucose. UDP-glucose <=> UDP-alpha-D-galactose (R00291, EC 5.1.3.2). Catalysed by UDP-glucose 4-epimerase: BLTE_16060.
1-Acyl-sn-glycerol 3-phosphate <=> Phosphatidate. Phosphatidate + CoA <=> 1-Acyl-sn-glycerol 3-phosphate + Acyl-CoA (R02241, EC 2.3.1.51). Catalysed by 1-acyl-sn-glycerol-3-phosphate acyltransferase: plsC (BLTE_34500).
(S)-1-Pyrroline-5-carboxylate <=> L-Proline. L-Proline + NAD+ <=> (S)-1-Pyrroline-5-carboxylate + NADH + H+ (R01248, EC 1.5.1.2). Catalysed by pyrroline-5-carboxylate reductase: proC.
Prephenate <=> Phenylpyruvate. Prephenate <=> Phenylpyruvate + H2O + CO2 (R01373, EC 4.2.1.51). Catalysed by prephenate dehydratase: pheA (BLTE_35420).
Phenylpyruvate <=> L-Phenylalanine. L-Phenylalanine + 2-Oxoglutarate <=> Phenylpyruvate + L-Glutamate (R00694, EC 2.6.1.1, 2.6.1.9). Catalysed by aspartate aminotransferase: BLTE_25920; histidinol-phosphate aminotransferase: hisC2.
Prephenate <=> 3-(4-Hydroxyphenyl)pyruvate. Prephenate + NAD+ <=> 3-(4-Hydroxyphenyl)pyruvate + CO2 + NADH + H+ (R01728, EC 1.3.1.12). Catalysed by cyclohexadieny/prephenate dehydrogenase: tyrC (BLTE_34420).
L-Arogenate <=> L-Tyrosine. L-Arogenate + NAD+ <=> L-Tyrosine + CO2 + NADH + H+ (R00732, EC 1.3.1.43). Catalysed by cyclohexadieny/prephenate dehydrogenase: tyrC.
alpha-D-Glucose 6-phosphate <=> D-Glucose 1-phosphate. D-Glucose 1-phosphate <=> alpha-D-Glucose 6-phosphate (R00959, EC 5.4.2.2). Catalysed by phosphoglucomutase: BLTE_35180; phosphomannomutase / phosphoglucomutase: BLTE_35200.
L-Arogenate <=> L-Phenylalanine. L-Arogenate <=> L-Phenylalanine + H2O + CO2 (R00691, EC 4.2.1.51). Catalysed by prephenate dehydratase: pheA.
L-Ornithine <=> Putrescine. L-Ornithine <=> Putrescine + CO2 (R00670, EC 4.1.1.17). Catalysed by ornithine decarboxylase: BLTE_04040, BLTE_24020.
GDP-4-dehydro-6-deoxy-D-mannose <=> GDP-L-fucose. GDP-L-fucose + NADP+ <=> GDP-4-dehydro-6-deoxy-D-mannose + NADPH + H+ (R05692, EC 1.1.1.271). Catalysed by GDP-L-fucose synthase: fcl_1 (BLTE_18270), fcl_2 (BLTE_25500).
Hexadecanoic acid <=> Palmitoyl-CoA. ATP + Hexadecanoic acid + CoA <=> AMP + Palmitoyl-CoA + Diphosphate (R01280, EC 6.2.1.3). Catalysed by long-chain-fatty-acid---CoA ligase: BLTE_23940.
Ubiquinone + NADH + H+ => Ubiquinol + NAD+. Ubiquinone + NADH + H+ + 4 H+ <=> Ubiquinol + NAD+ + 4 H+ (R11945, EC 7.1.1.2). Catalysed by NADH-quinone oxidoreductase subunit A: nuoA (BLTE_09090); NADH-quinone oxidoreductase subunit B: nuoB1 (BLTE_09100); NADH-quinone oxidoreductase subunit C: nuoC (BLTE_09110); NADH-quinone oxidoreductase subunit D: nuoD1 (BLTE_09120); NADH-quinone oxidoreductase subunit E: BLTE_09140; NADH-quinone oxidoreductase subunit F: nuoF (BLTE_09150); NADH-quinone oxidoreductase subunit G: nuoG (BLTE_09160); NADH-quinone oxidoreductase subunit H: nuoH2 (BLTE_09170); NADH-quinone oxidoreductase subunit I: nuoI (BLTE_09200); NADH-quinone oxidoreductase subunit J: BLTE_09210; NADH-quinone oxidoreductase subunit K: nuoK (BLTE_09220); NADH-quinone oxidoreductase subunit L: nuoL (BLTE_09230); NADH-quinone oxidoreductase subunit M: nuoM (BLTE_09240); NADH-quinone oxidoreductase subunit N: nuoN (BLTE_09250).
D-Ribose 5-phosphate <=> 5-Phospho-alpha-D-ribose 1-diphosphate. ATP + D-Ribose 5-phosphate <=> AMP + 5-Phospho-alpha-D-ribose 1-diphosphate (R01049, EC 2.7.6.1). Catalysed by ribose-phosphate pyrophosphokinase: prs (BLTE_06330), prsA (BLTE_06490).
Thiosulfate <=> Sulfate. Thiosulfate + 5 H2O + 8 Ferricytochrome c <=> 2 Sulfate + 8 Ferrocytochrome c + 10 H+ (R10151). Catalysed by L-cysteine S-thiosulfotransferase: BLTE_06800; L-cysteine S-thiosulfotransferase: BLTE_06790; S-sulfosulfanyl-L-cysteine sulfohydrolase: soxB (BLTE_06830); sulfane dehydrogenase subunit SoxC: soxC (BLTE_06840); sulfur-oxidizing protein SoxY: soxY (BLTE_06810), BLTE_08540; sulfur-oxidizing protein SoxZ: soxZ (BLTE_06820), BLTE_08530; S-disulfanyl-L-cysteine oxidoreductase SoxD: soxD (BLTE_06850).
Hydrogen sulfide <=> Sulfur. Hydrogen sulfide + 2 Ferricytochrome c <=> Sulfur + 2 Ferrocytochrome c + 2 H+ (R09499, EC 1.8.2.3). Catalysed by sulfide dehydrogenase [flavocytochrome c] flavoprotein chain: fccB-2_1 (BLTE_06870), BLTE_06880, fccB-2_2 (BLTE_08550); cytochrome subunit of sulfide dehydrogenase: fccA (BLTE_08560).
2-Oxoadipate <=> Glutaryl-CoA. 2-Oxoadipate + CoA + NAD+ <=> Glutaryl-CoA + CO2 + NADH + H+ (R01933, EC 1.2.1.-). Catalysed by dihydrolipoyl dehydrogenase: BLTE_18680, lpdA; 2-oxoglutarate dehydrogenase E2 component (dihydrolipoamide succinyltransferase): sucB.
Malonyl-[acyl-carrier protein] + Hexadecanoyl-[acp] <=> 3-Oxostearoyl-[acp]. Hexadecanoyl-[acp] + Malonyl-[acyl-carrier protein] <=> 3-Oxostearoyl-[acp] + Acyl-carrier protein + CO2 (R07762, EC 2.3.1.179, 2.3.1.41). Catalysed by 3-oxoacyl-[acyl-carrier-protein] synthase I: fabB; 3-oxoacyl-[acyl-carrier-protein] synthase II: fabF_1, BLTE_19830, fabF_2.
3-Oxostearoyl-[acp] <=> (3R)-3-Hydroxyoctadecanoyl-[acyl-carrier protein]. 3-Oxostearoyl-[acp] + NADPH + H+ <=> (3R)-3-Hydroxyoctadecanoyl-[acyl-carrier protein] + NADP+ (R07763, EC 1.1.1.100). Catalysed by 3-oxoacyl-[acyl-carrier protein] reductase: fabG_1, fabG_2, fabG_3, BLTE_29060.
(3R)-3-Hydroxyoctadecanoyl-[acyl-carrier protein] <=> (2E)-Octadecenoyl-[acp]. (3R)-3-Hydroxyoctadecanoyl-[acyl-carrier protein] <=> (2E)-Octadecenoyl-[acp] + H2O (R07764, EC 2.3.1.-, 4.2.1.-). Catalysed by 3-hydroxyacyl-[acyl-carrier-protein] dehydratase: fabZ, BLTE_19810.
(2E)-Octadecenoyl-[acp] <=> Octadecanoyl-[acyl-carrier protein]. (2E)-Octadecenoyl-[acp] + NADH + H+ <=> Octadecanoyl-[acyl-carrier protein] + NAD+ (R07765, EC 1.3.1.9). Catalysed by enoyl-[acyl-carrier protein] reductase I: BLTE_09940, fabI1, BLTE_31510.
Retinol <=> Retinal. Retinol + NAD+ <=> Retinal + NADH + H+ (R02124, EC 1.1.1.1). Catalysed by alcohol dehydrogenase, propanol-preferring: BLTE_22010.
CoA <=> Acyl-carrier protein. CoA + Apo-[acyl-carrier protein] <=> Adenosine 3',5'-bisphosphate + Acyl-carrier protein (R01625, EC 2.7.8.7). Catalysed by holo-[acyl-carrier protein] synthase: acpS (BLTE_11240).
Pantetheine 4'-phosphate <=> Dephospho-CoA. Dephospho-CoA + H2O <=> Pantetheine 4'-phosphate + AMP (R03036, EC 3.6.1.9). Catalysed by nucleoside triphosphate diphosphatase: BLTE_14570.
Acetoacetyl-CoA <=> Acetoacetate. ATP + Acetoacetate + CoA <=> AMP + Diphosphate + Acetoacetyl-CoA (R01357, EC 6.2.1.16). Catalysed by acetoacetyl-CoA synthetase: acsA2 (BLTE_35740).
Acetoacetyl-CoA <=> (S)-3-Hydroxybutanoyl-CoA. (S)-3-Hydroxybutanoyl-CoA + NADP+ <=> Acetoacetyl-CoA + NADPH + H+ (R01976, EC 1.1.1.157). Catalysed by 3-hydroxybutyryl-CoA dehydrogenase: BLTE_19890, hbdA.
(R)-3-Hydroxybutanoyl-CoA <=> Poly-beta-hydroxybutyrate. n (R)-3-Hydroxybutanoyl-CoA <=> Poly-beta-hydroxybutyrate + n CoA (R04254, EC 2.3.1.304). Catalysed by poly[(R)-3-hydroxyalkanoate] polymerase subunit PhaC: BLTE_19420, phbC (BLTE_30630).
Poly-beta-hydroxybutyrate <=> (R)-3-((R)-3-Hydroxybutanoyloxy)butanoate. Poly-beta-hydroxybutyrate + H2O <=> Poly[(R)-3-hydroxybutanoate]x + (R)-3-((R)-3-Hydroxybutanoyloxy)butanoate (R05118, EC 3.1.1.75). Catalysed by poly(3-hydroxybutyrate) depolymerase: BLTE_32270.
24-Methylenecholesterol <=> 24-epi-Campesterol. 24-Methylenecholesterol + NADPH + H+ <=> 24-epi-Campesterol + NADP+ (R11096, EC 1.3.1.-). Catalysed by Delta24-sterol reductase: BLTE_05860.
3-Oxopropanoate <=> beta-Alanine. L-Alanine + 3-Oxopropanoate <=> Pyruvate + beta-Alanine (R00907, EC 2.6.1.18). Catalysed by beta-alanine--pyruvate transaminase: BLTE_01510.
3-Oxopropanoate <=> beta-Alanine. beta-Alanine + 2-Oxoglutarate <=> 3-Oxopropanoate + L-Glutamate (R00908, EC 2.6.1.19). Catalysed by 4-aminobutyrate aminotransferase: gabT.
Propanoyl-CoA <=> Propanoyl phosphate. Propanoyl-CoA + Orthophosphate <=> Propanoyl phosphate + CoA (R00921, EC 2.3.1.8). Catalysed by phosphate acetyltransferase: pta.
L-Glutamate <=> L-Glutamine. L-Glutamine + H2O <=> L-Glutamate + Ammonia (R00256, EC 3.5.1.2, 6.3.5.5). Catalysed by carbamoyl-phosphate synthase large subunit: carB; carbamoyl-phosphate synthase small subunit: carA; phosphoribosylformylglycinamidine synthase subunit PurQ / glutaminase: purQ.
